Path2Models BMID000000140745: Glycine, serine and threonine metabolism
Organism: Vibrio cholerae serotype O1 (strain MJ-1236)
36 reactions and 40 genes.
The model assigns no subsystems; reactions are grouped by the KEGG pathway of their KEGG reaction, so a group may be only a fragment of its pathway. Arrows are two-way because the pipeline did not curate directions.

1. Ectoine hydro-lyase (MNXR11716_i), EC 4.2.1.108
   H2O + ectoine zwitterion <-> N(4)-acetyl-L-2,4-diaminobutyric acid zwitterion  (intracellular)
   Genes: VCD_000501
   KEGG R06979

2. L-2,4-diaminobutyrate acetyltransferase (MNXR17043_i), EC 2.3.1.178
   H(+) + CoA + N(4)-acetyl-L-2,4-diaminobutyric acid zwitterion <-> acetyl-CoA(4-) + L-2,4-diazaniumylbutyrate  (intracellular)
   Genes: VCD_000499
   KEGG R06978

3. L-2,4-diaminobutyrate:2-oxoglutarate 4-aminotransferase (MNXR30981_i), EC 2.6.1.-, 2.6.1.76
   2-oxoglutarate + L-2,4-diazaniumylbutyrate <-> L-aspartate 4-semialdehyde + L-glutamate  (intracellular)
   Genes: VCD_000500
   KEGG R06977

4. L-Aspartate-4-semialdehyde:NADP+ oxidoreductase (phosphorylating) (MNXR832_i), EC 1.2.1.11
   H(+) + 4-phosphonato-L-aspartic acid(2-) + NADPH <-> L-aspartate 4-semialdehyde + NADP(+) + phosphate  (intracellular)
   Genes: VCD_002262 or VCD_002331
   KEGG R02291

5. L-Homoserine:NAD+ oxidoreductase (MNXR3044_i), EC 1.1.1.3
   H(+) + NADH(2-) + L-aspartate 4-semialdehyde <-> L-homoserine zwitterion + NAD(+)  (intracellular)
   Genes: VCD_001684 or VCD_001985
   KEGG R01773

6. ATP:L-homoserine O-phosphotransferase (MNXR3047_i), EC 2.7.1.39
   H(+) + O-phosphonato-L-homoserine(2-) + ADP <-> ATP + L-homoserine zwitterion  (intracellular)
   Genes: VCD_001986
   KEGG R01771

7. L-homoserine:NADP+ oxidoreductase (MNXR3045_i), EC 1.1.1.3
   H(+) + L-aspartate 4-semialdehyde + NADPH <-> L-homoserine zwitterion + NADP(+)  (intracellular)
   Genes: VCD_001684 or VCD_001985
   KEGG R01775

8. D-Glycerate:NADP+ 2-oxidoreductase (MNXR3016_i), EC 1.1.1.79, 1.1.1.81, 1.1.1.92
   H(+) + 3-hydroxypyruvate + NADPH <-> D-glycerate + NADP(+)  (intracellular)
   Genes: VCD_001853
   KEGG R01392

9. ATP:(R)-glycerate 3-phosphotransferase (MNXR2756_i), EC 2.7.1.31
   H(+) + 3-phospho-D-glycerate + ADP <-> D-glycerate + ATP  (intracellular)
   Genes: VCD_000428
   KEGG R01514

10. D-Glycerate:NAD+ 2-oxidoreductase (MNXR2769_i), EC 1.1.1.26, 1.1.1.29, 1.1.1.79, 1.1.1.81
   H(+) + NADH(2-) + 3-hydroxypyruvate <-> D-glycerate + NAD(+)  (intracellular)
   Genes: VCD_001853
   KEGG R01388

11. 3-Phospho-D-glycerate:NAD+ 2-oxidoreductase (MNXR4184_i), EC 1.1.1.95
   H(+) + NADH(2-) + 3-phospho-hydroxypyruvate <-> 3-phospho-D-glycerate + NAD(+)  (intracellular)
   Genes: VCD_000692 or VCD_001875
   KEGG R01513

12. 2-Phospho-D-glycerate 2,3-phosphomutase (MNXR4195_i), EC 5.4.2.1, 5.4.2.4
   3-phospho-D-glycerate <-> 2-phospho-D-glycerate  (intracellular)
   Genes: VCD_001288 or VCD_003108
   KEGG R01518

13. L-threonine:NAD+ oxidoreductase (MNXR5057_i), EC 1.1.1.103
   2 H(+) + NADH(2-) + L-2-amino-3-oxobutanoate <-> L-threonine zwitterion + NAD(+)  (intracellular)
   Genes: VCD_000448
   KEGG R01465

14. dihydrolipoylprotein:NAD+ oxidoreductase (MNXR2572_i), EC 1.8.1.4
   H(+) + NADH(2-) + lipoylprotein <-> dihydrolipoylprotein + NAD(+)  (intracellular)
   Genes: VCD_001725 or VCD_001943
   KEGG R03815

15. S-aminomethyldihydrolipoylprotein:(6S)-tetrahydrofolate aminomethyltransferase (ammonia-forming) (MNXR55550_i), EC 2.1.2.10
   NH4(+) + dihydrolipoylprotein + (6R)-5,10-methylenetetrahydrofolate <-> (6S)-5,6,7,8-tetrahydrofolate + S(8)-aminomethyldihydrolipoylprotein  (intracellular)
   Genes: VCD_000994 or VCD_000996 or VCD_003394
   KEGG R04125

16. glycine:lipoylprotein oxidoreductase (decarboxylating and acceptor-aminomethylating) (MNXR55549_i), EC 1.4.4.2
   CO(2) + S(8)-aminomethyldihydrolipoylprotein <-> glycine + lipoylprotein  (intracellular)
   Genes: VCD_000998
   KEGG R03425

17. L-Serine:glyoxylate aminotransferase (MNXR5465_i), EC 2.6.1.45
   L-serine + glyoxylate <-> glycine + 3-hydroxypyruvate  (intracellular)
   Genes: VCD_001231 or VCD_000996 or VCD_003394
   KEGG R00588

18. L-Allothreonine acetaldehyde-lyase (MNXR5056_i), EC 4.1.2.48, 4.1.2.49, 4.1.2.5
   glycine + acetaldehyde <-> L-allothreonine zwitterion  (intracellular)
   Genes: VCD_000555
   KEGG R06171

19. 5,10-Methylenetetrahydrofolate:glycine hydroxymethyltransferase (MNXR2619_i), EC 2.1.2.1
   (6R)-5,10-methylenetetrahydrofolate + H2O + glycine <-> L-serine + (6S)-5,6,7,8-tetrahydrofolate  (intracellular)
   Genes: VCD_000996 or VCD_003394 or VCD_000994
   KEGG R00945

20. L-Serine:pyruvate aminotransferase (MNXR4896_i), EC 2.6.1.51
   pyruvate + L-serine <-> L-alanine zwitterion + 3-hydroxypyruvate  (intracellular)
   Genes: VCD_001231
   KEGG R00585

21. O-phospho-L-serine phosphohydrolase (MNXR4486_i), EC 3.1.3.2, 3.1.3.26, 3.1.3.3, 3.1.3.8
   H2O + O-phospho-L-serine <-> L-serine + phosphate  (intracellular)
   Genes: VCD_002003
   KEGG R00582

22. L-serine ammonia-lyase (MNXR4812_i), EC 4.2.1.13, 4.3.1.15, 4.3.1.17, 4.3.1.19
   NH4(+) + pyruvate <-> L-serine  (intracellular)
   Genes: VCD_000658 or VCD_003036 or VCD_001495
   KEGG R00220

23. CDP-diacylglycerol:L-serine 3-phosphatidyltransferase (MNXR58187_i), EC 2.7.8.8
   H(+) + CMP + 3-sn-phosphatidyl-L-serine <-> a CDP-diacylglycerol + L-serine  (intracellular)
   Genes: VCD_001308
   KEGG R01800

24. L-serine hydro-lyase [adding 1-C-(indol-3-yl)glycerol 3-phosphate; L-tryptophan and glyceraldehyde-3-phosphate-forming] (MNXR5139_i), EC 4.2.1.20
   H2O + D-glyceraldehyde 3-phosphate + L-tryptophan zwitterion <-> L-serine + (1S,2R)-1-C-(indol-3-yl)glycerol 3-phosphate(2-)  (intracellular)
   Genes: VCD_003173 or VCD_003174
   KEGG R02722

25. L-threonine acetaldehyde-lyase (glycine-forming) (MNXR5055_i), EC 4.1.2.48, 4.1.2.5
   glycine + acetaldehyde <-> L-threonine zwitterion  (intracellular)
   Genes: VCD_000555
   KEGG R00751

26. L-threonine ammonia-lyase (2-oxobutanoate-forming) (MNXR5058_i), EC 4.3.1.19
   NH4(+) + 2-oxobutanoate <-> L-threonine zwitterion  (intracellular)
   Genes: VCD_001495
   KEGG R00996

27. O-phospho-L-homoserine phosphate-lyase (adding water;L-threonine-forming) (MNXR5064_i), EC 4.2.3.1, 4.2.99.2
   O-phosphonato-L-homoserine(2-) + H2O <-> L-threonine zwitterion + phosphate  (intracellular)
   Genes: VCD_001987
   KEGG R01466

28. Acetyl-CoA:glycine C-acetyltransferase (MNXR2743_i), EC 2.3.1.29, 2.3.1.37
   H(+) + CoA + L-2-amino-3-oxobutanoate <-> acetyl-CoA(4-) + glycine  (intracellular)
   Genes: VCD_000447
   KEGG R00371

29. Glycine:2-oxoglutarate aminotransferase (MNXR33777_i), EC 2.6.1.4, 2.6.1.44
   2-oxoglutarate + glycine <-> glyoxylate + L-glutamate  (intracellular)
   Genes: VCD_001231
   KEGG R00372

30. 3-Phosphoserine:2-oxoglutarate aminotransferase (MNXR32268_i), EC 2.6.1.52
   2-oxoglutarate + O-phospho-L-serine <-> 3-phospho-hydroxypyruvate + L-glutamate  (intracellular)
   Genes: VCD_003184
   KEGG R04173

31. Glycine:ferricytochrome-c oxidoreductase (deaminating) (MNXR14580_i), EC 1.4.2.1
   H2O + 2 ferricytochrome c + glycine <-> 2 H(+) + NH4(+) + 2 ferrocytochrome c + glyoxylate  (intracellular)
   Genes: VCD_001231
   KEGG R00364

32. glycine:oxygen oxidoreductase (deaminating) (MNXR2774_i), EC 1.4.3.19, 1.4.3.3
   H2O + glycine + dioxygen <-> NH4(+) + hydrogen peroxide + glyoxylate  (intracellular)
   Genes: VCD_001231
   KEGG R00366

33. D-serine ammonia-lyase (MNXR4811_i), EC 4.3.1.18
   NH4(+) + pyruvate <-> D-serine zwitterion  (intracellular)
   Genes: VCD_000458
   KEGG R00221

34. L-2,4-diaminobutanoate carboxy-lyase (MNXR8729_i), EC 4.1.1.86
   H(+) + L-2,4-diazaniumylbutyrate <-> CO(2) + propane-1,3-diamine  (intracellular)
   Genes: VCD_002749
   KEGG R07650

35. ATP:L-aspartate 4-phosphotransferase (MNXR861_i), EC 2.7.2.4
   ATP + L-aspartate(1-) <-> 4-phosphonato-L-aspartic acid(2-) + ADP  (intracellular)
   Genes: VCD_000502 or VCD_001058 or VCD_001232 or VCD_001684 or VCD_001985
   KEGG R00480

36. Trimethylaminoacetate:L-homosysteine S-methyltransferase (MNXR949_i), EC 2.1.1.5
   homocysteine zwitterion + betaine <-> N,N-dimethylglycine zwitterion + L-methionine zwitterion  (intracellular)
   Genes: VCD_001233 or VCD_002674
   KEGG R02821